Cardiolipin Biosynthesis CL(a-13:0/18:2(9Z,11Z)/i-14:0/a-17:0) (SMP0043468, PW044372)

Organism: Homo sapiens
Category: Disease

Summary
Cardiolipin (CL) is an important component of the inner mitochondrial membrane where it constitutes about 20% of the total lipid composition. It is essential for the optimal function of numerous enzymes that are involved in mitochondrial energy metabolism. (Wikipedia) Cardiolipin biosynthesis occurs mainly in the mitochondria, but there also exists an alternative synthesis route for CDP-diacylglycerol that takes place in the endoplasmic reticulum. This second route may supplement this pathway. All membrane-localized enzymes are coloured dark green in the image. First, dihydroxyacetone phosphate (or glycerone phosphate) from glycolysis is used by the cytosolic enzyme glycerol-3-phosphate dehydrogenase [NAD(+)] to synthesize sn-glycerol 3-phosphate. Second, the mitochondrial outer membrane enzyme glycerol-3-phosphate acyltransferase esterifies an acyl-group to the sn-1 position of sn-glycerol 3-phosphate to form 1-acyl-sn-glycerol 3-phosphate (lysophosphatidic acid or LPA). Third, the enzyme 1-acyl-sn-glycerol-3-phosphate acyltransferase converts LPA into phosphatidic acid (PA or 1,2-diacyl-sn-glycerol 3-phosphate) by esterifying an acyl-group to the sn-2 position of the glycerol backbone. PA is then transferred to the inner mitochondrial membrane to continue cardiolipin synthesis. Fourth, magnesium-dependent phosphatidate cytidylyltransferase catalyzes the conversion of PA into CDP-diacylglycerol. Fifth, CDP-diacylglycerol--glycerol-3-phosphate 3-phosphatidyltransferase synthesizes phosphatidylglycerophosphate (PGP). Sixth, phosphatidylglycerophosphatase and protein-tyrosine phosphatase dephosphorylates PGP to form phosphatidylglycerol (PG). Last, cardiolipin synthase catalyzes the synthesis of cardiolipin by transferring a phosphatidyl group from a second CDP-diacylglycerol to PG. It requires a divalent metal cation cofactor. Newly synthesized cardiolipins undergo remodeling, a process carried out by the enzyme tafazzin. A mutated tafazzin gene disrupts this post-synthetic remodeling and causes Barth syndrome (BTHS), an X-linked human disease (PMID: 16973164). BTHS patients seem to lack acyl specificity and consequently, many potential cardiolipin species can exist (PMID: 16226238).

Proteins
Phosphatidate cytidylyltransferase 2 (CDS2, O95674); Cardiolipin synthase (CRLS1, Q9UJA2); CDP-diacylglycerol--glycerol-3-phosphate 3-phosphatidyltransferase, mitochondrial (PGS1, Q32NB8); Glycerol-3-phosphate acyltransferase 1, mitochondrial (GPAM, Q9HCL2); Glycerol-3-phosphate dehydrogenase [NAD(+)], cytoplasmic (GPD1, P21695); Phosphatidylglycerophosphatase and protein-tyrosine phosphatase 1 (PTPMT1, Q8WUK0); 1-acyl-sn-glycerol-3-phosphate acyltransferase epsilon (AGPAT5, Q9NUQ2)

Metabolites
(9Z,11Z)-Octadecadienoyl-CoA; Anteisotridecanoyl-CoA; CDP-DG(a-13:0/18:2(9Z,11Z)); CDP-DG(i-14:0/a-17:0); CL(a-13:0/18:2(9Z,11Z)/i-14:0/a-17:0); Coenzyme A; Cytidine monophosphate; Cytidine triphosphate; Dihydroxyacetone phosphate; Glycerol 3-phosphate; Hydrogen Ion; LPA(a-13:0/0:0); NAD; NADH; PA(a-13:0/18:2(9Z,11Z)); PG(a-13:0/18:2(9Z,11Z)); PGP(a-13:0/18:2(9Z,11Z)); Phosphate; Pyrophosphate; Water

Reactions
1. NADH + Dihydroxyacetone phosphate + Hydrogen Ion => NAD + Glycerol 3-phosphate; catalyst: Glycerol-3-phosphate dehydrogenase [NAD(+)], cytoplasmic (GPD1)
2. Anteisotridecanoyl-CoA + Glycerol 3-phosphate => Coenzyme A + LPA(a-13:0/0:0); catalyst: Glycerol-3-phosphate acyltransferase 1, mitochondrial (GPAM)
3. LPA(a-13:0/0:0) + (9Z,11Z)-Octadecadienoyl-CoA => Coenzyme A + PA(a-13:0/18:2(9Z,11Z)); catalyst: 1-acyl-sn-glycerol-3-phosphate acyltransferase epsilon (AGPAT5)
4. Cytidine triphosphate + PA(a-13:0/18:2(9Z,11Z)) => CDP-DG(a-13:0/18:2(9Z,11Z)) + Pyrophosphate; catalyst: Phosphatidate cytidylyltransferase 2 (CDS2); EC 2.7.7.41
5. CDP-DG(a-13:0/18:2(9Z,11Z)) + Glycerol 3-phosphate => Cytidine monophosphate + PGP(a-13:0/18:2(9Z,11Z)); catalyst: CDP-diacylglycerol--glycerol-3-phosphate 3-phosphatidyltransferase, mitochondrial (PGS1); EC 2.7.8.5
6. Water + PGP(a-13:0/18:2(9Z,11Z)) => PG(a-13:0/18:2(9Z,11Z)) + Phosphate; catalyst: Phosphatidylglycerophosphatase and protein-tyrosine phosphatase 1 (PTPMT1)
7. PG(a-13:0/18:2(9Z,11Z)) + CDP-DG(i-14:0/a-17:0) => CL(a-13:0/18:2(9Z,11Z)/i-14:0/a-17:0) + Cytidine monophosphate; catalyst: Cardiolipin synthase (CRLS1)

Linked pathways
Glycolysis via Dihydroxyacetone phosphate

References
PMID 16678169, PMID 21173190, PMID 22409430, PMID 18238778, PMID 16460752, PMID 24549054, PMID 7772607, PMID 14702039, PMID 17974005